Pathway: Metabolic pathways - Streptomyces violaceus (part 10 of 10)
KEGG pathway sjn01100
Organism: Streptomyces violaceus (Prokaryotes > Bacteria > Actinomycetota > Streptomyces)
Projected from a reference pathway through KEGG orthologs, so not all of it need apply to this organism.

Further reactions
* Quinate <=> 3-Dehydroquinate. Quinate + NAD+ <=> 3-Dehydroquinate + NADH + H+ (R01872, EC 1.1.1.24). Catalysed by quinate/shikimate dehydrogenase (NAD+): RI060_06440.
* O-Acetyl-L-homoserine <=> L-Homocysteine. O-Acetyl-L-homoserine + Thiosulfate + Thioredoxin + H+ <=> L-Homocysteine + Sulfite + Thioredoxin disulfide + Acetate (R02026). Catalysed by cystathionine gamma-synthase: RI060_14950.
* Imidazole-4-acetaldehyde <=> Imidazole-4-acetate. Imidazole-4-acetaldehyde + NAD+ + H2O <=> Imidazole-4-acetate + NADH + H+ (R04065, EC 1.2.1.3). Catalysed by aldehyde dehydrogenase (NAD+): RI060_03500, RI060_15115, RI060_18435, RI060_30060, RI060_33875, RI060_39640.
* N-Methylhistamine <=> Methylimidazole acetaldehyde. N-Methylhistamine + H2O + Oxygen <=> Methylimidazole acetaldehyde + Ammonia + Hydrogen peroxide (R04674, EC 1.4.3.4). Catalysed by monoamine oxidase: RI060_19855.
* Mannitol <=> D-Mannitol 1-phosphate. D-Mannitol 1-phosphate + H2O <=> Mannitol + Orthophosphate (R02167, EC 3.1.3.22). Catalysed by mannitol-1-/sugar-/sorbitol-6-phosphatase: RI060_29895, RI060_34675.
* Nicotinamide-beta-riboside <=> Nicotinamide. Nicotinamide-beta-riboside + Orthophosphate <=> Nicotinamide + alpha-D-Ribose 1-phosphate (R02294, EC 2.4.2.1). Catalysed by purine-nucleoside phosphorylase: RI060_15095.
* Nicotinamide-beta-riboside <=> Nicotinamide D-ribonucleotide. Nicotinamide D-ribonucleotide + H2O <=> Nicotinamide-beta-riboside + Orthophosphate (R02323, EC 3.1.3.5). Catalysed by 5'-nucleotidase: RI060_22815; 5'-nucleotidase: RI060_26620.
* Nicotinamide D-ribonucleotide <=> NAD+. NAD+ + H2O <=> AMP + Nicotinamide D-ribonucleotide (R00103, EC 3.6.1.22). Catalysed by NAD+ diphosphatase: nudC.
* Nicotinamide D-ribonucleotide <=> NAD+. ATP + Nicotinamide D-ribonucleotide <=> Diphosphate + NAD+ (R00137, EC 2.7.7.18). Catalysed by nicotinate-nucleotide adenylyltransferase: nadD.
* Nicotinamide D-ribonucleotide <=> Nicotinate D-ribonucleotide. Nicotinamide D-ribonucleotide + H2O <=> Nicotinate D-ribonucleotide + Ammonia (R02322, EC 3.5.1.42). Catalysed by nicotinamide-nucleotide amidase: RI060_10125, RI060_10845.
* L-Rhamnose <=> L-Rhamnulose (R02437, EC 5.3.1.14). Catalysed by L-rhamnose isomerase / sugar isomerase: rhaI (RI060_02890).
* L-Rhamnulose <=> L-Rhamnulose 1-phosphate. ATP + L-Rhamnulose <=> ADP + L-Rhamnulose 1-phosphate (R03014, EC 2.7.1.5). Catalysed by rhamnulokinase: RI060_02900.
* Deoxycytidine <=> Deoxyuridine. Deoxycytidine + H2O <=> Deoxyuridine + Ammonia (R02485, EC 3.5.4.5). Catalysed by cytidine deaminase: RI060_15240, RI060_39255.
* Deoxyuridine <=> dUMP. ATP + Deoxyuridine <=> ADP + dUMP (R02099, EC 2.7.1.21). Catalysed by thymidine kinase: RI060_10370.
* Deoxyuridine <=> dUMP. dUMP + H2O <=> Deoxyuridine + Orthophosphate (R02102, EC 3.1.3.5). Catalysed by 5'-nucleotidase: RI060_22815; 5'-nucleotidase: RI060_26620.
* Deoxyuridine <=> Uracil. Deoxyuridine + Orthophosphate <=> Uracil + 2-Deoxy-D-ribose 1-phosphate (R02484, EC 2.4.2.4, 2.4.2.1). Catalysed by thymidine phosphorylase: RI060_15235; purine-nucleoside phosphorylase: RI060_15095.
* beta-D-Fructose 6-phosphate <=> alpha-D-Glucose 6-phosphate. alpha-D-Glucose 6-phosphate <=> beta-D-Fructose 6-phosphate (R02740, EC 5.3.1.9). Catalysed by glucose-6-phosphate isomerase: pgi.
* 2-Deoxy-D-ribose 5-phosphate <=> D-Glyceraldehyde 3-phosphate. 2-Deoxy-D-ribose 5-phosphate <=> D-Glyceraldehyde 3-phosphate + Acetaldehyde (R01066, EC 4.1.2.4). Catalysed by deoxyribose-phosphate aldolase: deoC (RI060_15110).
* 2-Deoxy-D-ribose 5-phosphate <=> Deoxyribose. 2-Deoxy-D-ribose 5-phosphate + ADP <=> Deoxyribose + ATP (R02750, EC 2.7.1.15). Catalysed by ribokinase: RI060_27155.
* 3-Oxoacyl-[acyl-carrier protein] <=> (3R)-3-Hydroxyacyl-[acyl-carrier protein]. (3R)-3-Hydroxyacyl-[acyl-carrier protein] + NADP+ <=> 3-Oxoacyl-[acyl-carrier protein] + NADPH + H+ (R02767, EC 1.1.1.100). Catalysed by 3-oxoacyl-[acyl-carrier protein] reductase: fabG, RI060_07885, RI060_10825, RI060_17310, RI060_31885, RI060_33150, RI060_36155, RI060_37825.
* UDP-N-acetylmuramoyl-L-alanine <=> UDP-N-acetylmuramoyl-L-alanyl-D-glutamate. ATP + UDP-N-acetylmuramoyl-L-alanine + D-Glutamate <=> ADP + Orthophosphate + UDP-N-acetylmuramoyl-L-alanyl-D-glutamate (R02783, EC 6.3.2.9). Catalysed by UDP-N-acetylmuramoylalanine--D-glutamate ligase: murD (RI060_31525).
* UDP-N-acetylmuramoyl-L-alanyl-gamma-D-glutamyl-L-lysine <=> UDPMurNAc(oyl-L-Ala-D-gamma-Glu-L-Lys-D-Ala-D-Ala). ATP + UDP-N-acetylmuramoyl-L-alanyl-gamma-D-glutamyl-L-lysine + D-Alanyl-D-alanine <=> ADP + Orthophosphate + UDPMurNAc(oyl-L-Ala-D-gamma-Glu-L-Lys-D-Ala-D-Ala) (R04573, EC 6.3.2.10). Catalysed by UDP-N-acetylmuramoyl-tripeptide--D-alanyl-D-alanine ligase: murF.
* UDPMurNAc(oyl-L-Ala-D-gamma-Glu-L-Lys-D-Ala-D-Ala) <=> MurAc(oyl-L-Ala-D-gamma-Glu-L-Lys-D-Ala-D-Ala)-diphospho-undecaprenol. UDPMurNAc(oyl-L-Ala-D-gamma-Glu-L-Lys-D-Ala-D-Ala) + di-trans,poly-cis-Undecaprenyl phosphate <=> UMP + MurAc(oyl-L-Ala-D-gamma-Glu-L-Lys-D-Ala-D-Ala)-diphospho-undecaprenol (R05629, EC 2.7.8.13). Catalysed by phospho-N-acetylmuramoyl-pentapeptide-transferase: mraY.
* MurAc(oyl-L-Ala-D-gamma-Glu-L-Lys-D-Ala-D-Ala)-diphospho-undecaprenol <=> Undecaprenyl-diphospho-N-acetylmuramoyl-(N-acetylglucosamine)-L-alanyl-gamma-D-glutamyl-L-lysyl-D-alanyl-D-alanine. MurAc(oyl-L-Ala-D-gamma-Glu-L-Lys-D-Ala-D-Ala)-diphospho-undecaprenol + UDP-N-acetyl-alpha-D-glucosamine <=> Undecaprenyl-diphospho-N-acetylmuramoyl-(N-acetylglucosamine)-L-alanyl-gamma-D-glutamyl-L-lysyl-D-alanyl-D-alanine + UDP (R05662, EC 2.4.1.227). Catalysed by UDP-N-acetylglucosamine--N-acetylmuramyl-(pentapeptide) pyrophosphoryl-undecaprenol N-acetylglucosamine transferase: murG.
* Undecaprenyl-diphospho-N-acetylmuramoyl-(N-acetylglucosamine)-L-alanyl-gamma-D-glutamyl-L-lysyl-D-alanyl-D-alanine <=> Undecaprenyl-diphospho-N-acetylmuramoyl-(N-acetylglucosamine)-L-alanyl-D-isoglutaminyl-L-lysyl-D-alanyl-D-alanine. ATP + Undecaprenyl-diphospho-N-acetylmuramoyl-(N-acetylglucosamine)-L-alanyl-gamma-D-glutamyl-L-lysyl-D-alanyl-D-alanine + Ammonia <=> ADP + Orthophosphate + Undecaprenyl-diphospho-N-acetylmuramoyl-(N-acetylglucosamine)-L-alanyl-D-isoglutaminyl-L-lysyl-D-alanyl-D-alanine (R05030, EC 6.3.5.13). Catalysed by lipid II isoglutaminyl synthase (glutamine-hydrolysing): RI060_36630; lipid II isoglutaminyl synthase (glutamine-hydrolysing): RI060_36635.
* XTP <=> Xanthosine 5'-phosphate. XTP + H2O <=> Xanthosine 5'-phosphate + Diphosphate (R02720, EC 3.6.1.66). Catalysed by XTP/dITP diphosphohydrolase: rdgB.
* 5-Hydroxyindoleacetaldehyde <=> Serotonin. Serotonin + H2O + Oxygen <=> 5-Hydroxyindoleacetaldehyde + Ammonia + Hydrogen peroxide (R02908, EC 1.4.3.4). Catalysed by monoamine oxidase: RI060_19855.
* Pantetheine <=> Pantetheine 4'-phosphate. ATP + Pantetheine <=> ADP + Pantetheine 4'-phosphate (R02971, EC 2.7.1.33). Catalysed by type I pantothenate kinase: coaA; type III pantothenate kinase: RI060_18045.
* UDP-N-acetylmuramoyl-L-alanine <=> UDP-N-acetylmuramate. ATP + UDP-N-acetylmuramate + L-Alanine <=> ADP + Orthophosphate + UDP-N-acetylmuramoyl-L-alanine (R03193, EC 6.3.2.8). Catalysed by UDP-N-acetylmuramate--alanine ligase: murC (RI060_09200).
* O-Acetyl-L-homoserine <=> L-Cystathionine. O-Acetyl-L-homoserine + L-Cysteine <=> L-Cystathionine + Acetate (R03217, EC 2.5.1.48). Catalysed by cystathionine gamma-synthase: RI060_14950.
* 4-Trimethylammoniobutanal <=> 4-Trimethylammoniobutanoate. 4-Trimethylammoniobutanal + NAD+ + H2O <=> 4-Trimethylammoniobutanoate + NADH + H+ (R03283, EC 1.2.1.3). Catalysed by aldehyde dehydrogenase (NAD+): RI060_03500, RI060_15115, RI060_18435, RI060_30060, RI060_33875, RI060_39640.
* 2-Carboxy-2,5-dihydro-5-oxofuran-2-acetate <=> 3-Carboxy-cis,cis-muconate (R03307, EC 5.5.1.2). Catalysed by 3-carboxy-cis,cis-muconate cycloisomerase: pcaB (RI060_06085).
* 3-Carboxy-cis,cis-muconate <=> 3,4-Dihydroxybenzoate. 3,4-Dihydroxybenzoate + Oxygen <=> 3-Carboxy-cis,cis-muconate (R01631, EC 1.13.11.3). Catalysed by protocatechuate 3,4-dioxygenase, alpha subunit: pcaG (RI060_06080); protocatechuate 3,4-dioxygenase, beta subunit: pcaH (RI060_06075).
* 2-Carboxy-2,5-dihydro-5-oxofuran-2-acetate <=> 2-Oxo-2,3-dihydrofuran-5-acetate. 2-Carboxy-2,5-dihydro-5-oxofuran-2-acetate <=> 2-Oxo-2,3-dihydrofuran-5-acetate + CO2 (R03470, EC 4.1.1.44). Catalysed by 3-oxoadipate enol-lactonase / 4-carboxymuconolactone decarboxylase: pcaD, pcaC.
* Carbamate <=> Carbamoyl phosphate. ATP + Carbamate <=> ADP + Carbamoyl phosphate (R01395, EC 6.3.5.5). Catalysed by carbamoyl-phosphate synthase large subunit: carB; carbamoyl-phosphate synthase small subunit: carA.
* D-Allose 6-phosphate <=> D-Allulose 6-phosphate (R09030, EC 5.3.1.6). Catalysed by ribose 5-phosphate isomerase B: RI060_27835, RI060_36565.
* L-Selenocysteine <=> L-Alanine + Hydrogen selenide. L-Selenocysteine + Reduced acceptor <=> Hydrogen selenide + L-Alanine + Acceptor (R03599, EC 4.4.1.16). Catalysed by cysteine desulfurase / selenocysteine lyase: RI060_09770, RI060_32600.
* 5,6-Dihydroxyindole <=> Indole-5,6-quinone. 2 5,6-Dihydroxyindole + Oxygen <=> 2 Indole-5,6-quinone + 2 H2O (R04884, EC 1.14.18.1). Catalysed by tyrosinase: RI060_27375, RI060_40870.
* 2-Dehydro-3-deoxy-L-fuconate <=> L-Fuconate. L-Fuconate <=> 2-Dehydro-3-deoxy-L-fuconate + H2O (R03688, EC 4.2.1.68). Catalysed by L-fuconate dehydratase: RI060_04245.
* Aminoacetone <=> Methylglyoxal. Aminoacetone + H2O + Oxygen <=> Methylglyoxal + Ammonia + Hydrogen peroxide (R02529, EC 1.4.3.21, 1.4.3.4). Catalysed by monoamine oxidase: RI060_19855; primary-amine oxidase: RI060_08900.
* Phylloquinone <=> Phylloquinol. Phylloquinone + NADH + H+ <=> Phylloquinol + NAD+ (R03816, EC 1.6.5.2). Catalysed by NAD(P)H dehydrogenase (quinone): RI060_16640.
* Glutaminyl-tRNA <=> L-Glutamyl-tRNA(Gln). Glutaminyl-tRNA + L-Glutamate + Orthophosphate + ADP <=> L-Glutamyl-tRNA(Gln) + L-Glutamine + ATP + H2O (R03905, EC 6.3.5.7). Catalysed by aspartyl-tRNA(Asn)/glutamyl-tRNA(Gln) amidotransferase subunit A: gatA (RI060_12070), RI060_26720, RI060_36280; aspartyl-tRNA(Asn)/glutamyl-tRNA(Gln) amidotransferase subunit B: gatB (RI060_12060); aspartyl-tRNA(Asn)/glutamyl-tRNA(Gln) amidotransferase subunit C: gatC (RI060_12075).
* 3-Hydroxyisovaleryl-CoA <=> 3-Methylcrotonyl-CoA. 3-Hydroxyisovaleryl-CoA <=> 3-Methylcrotonyl-CoA + H2O (R04137, EC 4.2.1.17). Catalysed by enoyl-CoA hydratase: RI060_12320; 3-hydroxyacyl-CoA dehydrogenase / enoyl-CoA hydratase / 3-hydroxybutyryl-CoA epimerase: RI060_05910.
* Globoside <=> alpha-D-Galactosyl-(1->4)-beta-D-galactosyl-(1->4)-beta-D-glucosyl-(1<->1)-ceramide. alpha-D-Galactosyl-(1->4)-beta-D-galactosyl-(1->4)-beta-D-glucosyl-(1<->1)-ceramide + N-Acetyl-D-galactosamine <=> Globoside + H2O (R04184, EC 3.2.1.52). Catalysed by hexosaminidase: RI060_01390, RI060_04280, RI060_15385, RI060_26075, RI060_26930.
* alpha-D-Galactosyl-(1->4)-beta-D-galactosyl-(1->4)-beta-D-glucosyl-(1<->1)-ceramide <=> Lactosylceramide. alpha-D-Galactosyl-(1->4)-beta-D-galactosyl-(1->4)-beta-D-glucosyl-(1<->1)-ceramide + H2O <=> D-Galactose + Lactosylceramide (R03618, EC 3.2.1.22). Catalysed by alpha-galactosidase: RI060_03395, RI060_05700, RI060_38570.
* (2S,3S)-3-Hydroxy-2-methylbutanoyl-CoA <=> 2-Methylacetoacetyl-CoA. (2S,3S)-3-Hydroxy-2-methylbutanoyl-CoA + NAD+ <=> 2-Methylacetoacetyl-CoA + NADH + H+ (R04203, EC 1.1.1.35). Catalysed by 3-hydroxyacyl-CoA dehydrogenase / enoyl-CoA hydratase / 3-hydroxybutyryl-CoA epimerase: RI060_05910.
* (2S,3S)-3-Hydroxy-2-methylbutanoyl-CoA <=> 2-Methylbut-2-enoyl-CoA. (2S,3S)-3-Hydroxy-2-methylbutanoyl-CoA <=> 2-Methylbut-2-enoyl-CoA + H2O (R04204, EC 4.2.1.17). Catalysed by enoyl-CoA hydratase: RI060_12320; 3-hydroxyacyl-CoA dehydrogenase / enoyl-CoA hydratase / 3-hydroxybutyryl-CoA epimerase: RI060_05910.
* 2-Methylbut-2-enoyl-CoA <=> (S)-2-Methylbutanoyl-CoA. (S)-2-Methylbutanoyl-CoA + Acceptor <=> 2-Methylbut-2-enoyl-CoA + Reduced acceptor (R03172, EC 1.3.8.5, 1.3.8.7). Catalysed by acyl-CoA dehydrogenase: RI060_03520, RI060_09805, RI060_33970, RI060_40100; short-chain 2-methylacyl-CoA dehydrogenase: RI060_26965.
* 4-Hydroxyphenylethanol <=> 4-Hydroxyphenylacetaldehyde. 4-Hydroxyphenylethanol + NAD+ <=> 4-Hydroxyphenylacetaldehyde + NADH + H+ (R04304, EC 1.1.1.90). Catalysed by aryl-alcohol dehydrogenase: RI060_02715.
* O-1-Alk-1-enyl-2-acyl-sn-glycero-3-phosphoethanolamine <=> 1-Alkenyl-2-acylglycerol. O-1-Alk-1-enyl-2-acyl-sn-glycero-3-phosphoethanolamine + H2O <=> 1-Alkenyl-2-acylglycerol + Ethanolamine phosphate (R07381, EC 3.1.4.3). Catalysed by phospholipase C: RI060_06140.
* N-Acetyl-D-galactosaminyl-(N-acetylneuraminyl)-D-galactosyl-D-glucosylceramide <=> GM3. N-Acetyl-D-galactosaminyl-(N-acetylneuraminyl)-D-galactosyl-D-glucosylceramide + H2O <=> GM3 + N-Acetyl-D-galactosamine (R04586, EC 3.2.1.52). Catalysed by hexosaminidase: RI060_01390, RI060_04280, RI060_15385, RI060_26075, RI060_26930.
* GM3 <=> Lactosylceramide. Lactosylceramide + N-Acetylneuraminate <=> GM3 + H2O (R03491, EC 3.2.1.18). Catalysed by sialidase-1: RI060_06925, RI060_28530, RI060_30470.
* 3-(3-Hydroxyphenyl)propanoic acid <=> 3-(2,3-Dihydroxyphenyl)propanoate. 3-(3-Hydroxyphenyl)propanoic acid + Oxygen + NADH + H+ <=> 3-(2,3-Dihydroxyphenyl)propanoate + H2O + NAD+ (R06786, EC 1.14.13.127). Catalysed by 3-(3-hydroxy-phenyl)propionate hydroxylase: RI060_10755, RI060_15540, RI060_30290.
* Phenylpropanoate <=> cis-3-(Carboxy-ethyl)-3,5-cyclo-hexadiene-1,2-diol. Phenylpropanoate + Oxygen + NADH + H+ <=> cis-3-(Carboxy-ethyl)-3,5-cyclo-hexadiene-1,2-diol + NAD+ (R06782, EC 1.14.12.19). Catalysed by 3-phenylpropionate/trans-cinnamate dioxygenase ferredoxin reductase component: RI060_28935, RI060_31415; 3-phenylpropionate/trans-cinnamate dioxygenase ferredoxin component: RI060_32590, RI060_38985.
* 5-Hydroxyindoleacetaldehyde <=> 5-Hydroxyindoleacetate. 5-Hydroxyindoleacetaldehyde + NAD+ + H2O <=> 5-Hydroxyindoleacetate + H+ + NADH (R04903, EC 1.2.1.3). Catalysed by aldehyde dehydrogenase (NAD+): RI060_03500, RI060_15115, RI060_18435, RI060_30060, RI060_33875, RI060_39640.
* 5-Hydroxykynurenamine <=> 4,6-Dihydroxyquinoline. 5-Hydroxykynurenamine + H2O + Oxygen <=> 4,6-Dihydroxyquinoline + Ammonia + Hydrogen peroxide + H2O (R04908, EC 1.4.3.4). Catalysed by monoamine oxidase: RI060_19855.
* Se-Methyl-L-selenocysteine <=> Methaneselenol. Se-Methyl-L-selenocysteine + H2O <=> Pyruvate + Ammonia + Methaneselenol (R09366, EC 4.4.1.1). Catalysed by cystathionine gamma-lyase: RI060_21325.
* L-Selenocysteine <=> L-Selenocystathionine. O-Phosphorylhomoserine + L-Selenocysteine <=> L-Selenocystathionine + Orthophosphate (R04944, EC 2.5.1.48). Catalysed by cystathionine gamma-synthase: RI060_14950.
* L-Selenocystathionine <=> Selenohomocysteine. L-Selenocystathionine + H2O <=> Selenohomocysteine + Ammonia + Pyruvate (R04941, EC 4.4.1.13). Catalysed by cysteine-S-conjugate beta-lyase: RI060_02190.
* Selenohomocysteine <=> L-Selenomethionine. Selenohomocysteine + 5-Methyltetrahydropteroyltri-L-glutamate <=> L-Selenomethionine + Tetrahydropteroyltri-L-glutamate (R09365, EC 2.1.1.13, 2.1.1.14). Catalysed by 5-methyltetrahydrofolate--homocysteine methyltransferase: metH; 5-methyltetrahydropteroyltriglutamate--homocysteine methyltransferase: metE.
* L-Selenomethionine <=> Methaneselenol. L-Selenomethionine + H2O <=> Methaneselenol + Ammonia + 2-Oxobutanoate (R04770, EC 4.4.1.1, 4.4.1.11). Catalysed by cystathionine gamma-lyase: RI060_21325; methionine-gamma-lyase: RI060_36170.
* L-Selenomethionine <=> Selenomethionyl-tRNA(Met). ATP + L-Selenomethionine + tRNA(Met) <=> AMP + Diphosphate + Selenomethionyl-tRNA(Met) (R04773, EC 6.1.1.10). Catalysed by methionyl-tRNA synthetase: RI060_04860, RI060_05570, metG (RI060_20420).
* L-Selenocysteine <=> L-Selenocystathionine. O-Succinyl-L-homoserine + L-Selenocysteine <=> L-Selenocystathionine + Succinate (R04946, EC 2.5.1.48). Catalysed by cystathionine gamma-synthase: RI060_14950.
* D-Urobilinogen <=> Bilirubin beta-diglucuronide. Bilirubin beta-diglucuronide + 2 H2O + 3 Reduced acceptor <=> D-Urobilinogen + 2 D-Glucuronate + 3 Acceptor (R04979, EC 3.2.1.31). Catalysed by beta-glucuronidase: RI060_39270.
* GA2 <=> Lactosylceramide. GA2 + H2O <=> Lactosylceramide + N-Acetyl-D-galactosamine (R03492, EC 3.2.1.52). Catalysed by hexosaminidase: RI060_01390, RI060_04280, RI060_15385, RI060_26075, RI060_26930.
* trans-3-Chloroacrylic acid <=> trans-3-Chloroallyl aldehyde. trans-3-Chloroallyl aldehyde + H2O <=> trans-3-Chloroacrylic acid + 2 H+ (R05237, EC 1.2.1.3). Catalysed by aldehyde dehydrogenase (NAD+): RI060_03500, RI060_15115, RI060_18435, RI060_30060, RI060_33875, RI060_39640.
* trans-3-Chloroallyl aldehyde <=> trans-3-Chloro-2-propene-1-ol. trans-3-Chloro-2-propene-1-ol + NAD+ <=> trans-3-Chloroallyl aldehyde + NADH + H+ (R05233, EC 1.1.1.1). Catalysed by S-(hydroxymethyl)glutathione dehydrogenase / alcohol dehydrogenase: RI060_30145, RI060_33880; alcohol dehydrogenase, propanol-preferring: RI060_39975.
* cis-3-Chloroacrylic acid <=> cis-3-Chloroallyl aldehyde. cis-3-Chloroallyl aldehyde + H2O <=> cis-3-Chloroacrylic acid + 2 H+ (R05238, EC 1.2.1.3). Catalysed by aldehyde dehydrogenase (NAD+): RI060_03500, RI060_15115, RI060_18435, RI060_30060, RI060_33875, RI060_39640.
* cis-3-Chloroallyl aldehyde <=> cis-3-Chloro-2-propene-1-ol. cis-3-Chloro-2-propene-1-ol + NAD+ <=> cis-3-Chloroallyl aldehyde + NADH + H+ (R05234, EC 1.1.1.1). Catalysed by S-(hydroxymethyl)glutathione dehydrogenase / alcohol dehydrogenase: RI060_30145, RI060_33880; alcohol dehydrogenase, propanol-preferring: RI060_39975.
* Chloroacetic acid <=> Chloroacetaldehyde. Chloroacetaldehyde + NAD+ + H2O <=> Chloroacetic acid + NADH + H+ (R05286, EC 1.2.1.3). Catalysed by aldehyde dehydrogenase (NAD+): RI060_03500, RI060_15115, RI060_18435, RI060_30060, RI060_33875, RI060_39640.
* Chloroacetic acid <=> Glycolate. Chloroacetic acid + H2O <=> Glycolate + Hydrochloric acid (R05287, EC 3.8.1.2). Catalysed by 2-haloacid dehalogenase: RI060_30535, RI060_39650, RI060_40420.
* Adipate semialdehyde <=> Adipate. Adipate semialdehyde + NADP+ + H2O <=> Adipate + NADPH + H+ (R05099, EC 1.2.1.4). Catalysed by NADP-dependent aldehyde dehydrogenase: RI060_32955.
* 2-Chloromaleylacetate <=> 2-Maleylacetate. 2-Chloromaleylacetate + NADH <=> 2-Maleylacetate + NAD+ + Cl- (R05355, EC 1.3.1.32). Catalysed by maleylacetate reductase: RI060_06600.
* cis-2-Chloro-4-carboxymethylenebut-2-en-1,4-olide <=> 2-Chloromaleylacetate. cis-2-Chloro-4-carboxymethylenebut-2-en-1,4-olide + H2O <=> 2-Chloromaleylacetate (R05511, EC 3.1.1.45). Catalysed by carboxymethylenebutenolidase: RI060_41355.
* 4-Chlorophenol <=> 4-Chlorocatechol. 4-Chlorophenol + Oxygen + NADPH + H+ <=> 4-Chlorocatechol + NADP+ + H2O (R05441, EC 1.14.13.20). Catalysed by 2,4-dichlorophenol 6-monooxygenase: RI060_06610.
* Cobalt-precorrin 3 <=> Cobalt-precorrin 4. Cobalt-precorrin 3 + S-Adenosyl-L-methionine <=> Cobalt-precorrin 4 + S-Adenosyl-L-homocysteine (R05809, EC 2.1.1.131). Catalysed by precorrin-2 C20-methyltransferase / precorrin-3B C17-methyltransferase: RI060_01525; cobalt-precorrin 5A hydrolase / cobalt-factor III methyltransferase / precorrin-3B C17-methyltransferase: RI060_33030.
* L-Allothreonine <=> Glycine. L-Allothreonine <=> Glycine + Acetaldehyde (R06171, EC 4.1.2.48). Catalysed by threonine aldolase: RI060_04875, RI060_38135, RI060_41805.
* 4-Fluoromuconolactone <=> 2-Maleylacetate. 4-Fluoromuconolactone + H2O <=> 2-Maleylacetate + Hydrofluoric acid (R08121, EC 3.1.1.45). Catalysed by carboxymethylenebutenolidase: RI060_41355.
* 7,9,12-Decaketide intermediate 4 <=> 7,9,12-Decaketide intermediate 5. 7,9,12-Decaketide intermediate 4 + NADPH + H+ <=> 7,9,12-Decaketide intermediate 5 + NADP+ (R09264, EC 1.1.1.-). Catalysed by ketoreductase: RI060_18350.
* 7,9,12-Decaketide intermediate 6 <=> 12-Deoxyaklanonic acid (R09326). Catalysed by cyclase: RI060_18330.
* 1D-chiro-Inositol <=> 1-Keto-D-chiro-inositol. 1D-chiro-Inositol + NAD+ <=> 1-Keto-D-chiro-inositol + NADH + H+ (R09951, EC 1.1.1.369). Catalysed by myo-inositol 2-dehydrogenase / D-chiro-inositol 1-dehydrogenase: RI060_01980, RI060_05300, RI060_05315, RI060_07825, RI060_42060.
* Linamarin <=> Acetone cyanohydrin. Linamarin + H2O <=> Acetone cyanohydrin + beta-D-Glucose (R10040, EC 3.2.1.21). Catalysed by beta-glucosidase: RI060_04380, RI060_09170, RI060_11140, RI060_29660, RI060_35985; beta-glucosidase: RI060_26850, RI060_28490, RI060_41975.
* (S)-2-Aminobutanoate <=> 2-Oxobutanoate. (S)-2-Aminobutanoate + 2-Oxoglutarate <=> 2-Oxobutanoate + L-Glutamate (R10991, EC 2.6.1.42). Catalysed by branched-chain amino acid aminotransferase: RI060_11905, RI060_34775.
* (S)-2-Aminobutanoate <=> gamma-L-Glutamyl-L-2-aminobutyrate. ATP + L-Glutamate + (S)-2-Aminobutanoate <=> ADP + Orthophosphate + gamma-L-Glutamyl-L-2-aminobutyrate (R10993, EC 6.3.2.2). Catalysed by glutamate---cysteine ligase: egtA.
* Bilirubin <=> Biliverdin. Bilirubin + Oxidised coenzyme F420-(gamma-Glu)n <=> Biliverdin + Reduced coenzyme F420-(gamma-Glu)n (R12481, EC 1.3.98.-). Catalysed by F420H(2)-dependent biliverdin reductase: RI060_19255.
* Daidzin <=> Daidzein. Daidzin + H2O <=> Daidzein + beta-D-Glucose (R13051, EC 3.2.1.21). Catalysed by beta-glucosidase: RI060_04380, RI060_09170, RI060_11140, RI060_29660, RI060_35985; beta-glucosidase: RI060_26850, RI060_28490, RI060_41975.
* Acyl-[acyl-carrier protein] + Malonyl-[acyl-carrier protein] <=> 3-Oxoacyl-[acyl-carrier protein] + CO2 + Acyl-carrier protein (R02768, EC 2.3.1.179). Catalysed by 3-oxoacyl-[acyl-carrier-protein] synthase II: RI060_03940, RI060_08540, fabF.

Other genes on the map
* RI060_25080: fatty acid desaturase [K00507; EC 1.14.19.1]
* atpB (RI060_12830): F0F1 ATP synthase subunit A [K02108]
* RI060_12820: F0F1 ATP synthase subunit B [K02109]
* RI060_12825: F0F1 ATP synthase subunit C [K02110]
* atpA (RI060_12810): F0F1 ATP synthase subunit alpha [K02111; EC 7.1.2.2, 7.2.2.1]
* atpD (RI060_12800): F0F1 ATP synthase subunit beta [K02112; EC 7.1.2.2, 7.2.2.1]
* RI060_12815: F0F1 ATP synthase subunit delta [K02113]
* RI060_12795: F0F1 ATP synthase subunit epsilon [K02114]
* RI060_12805: F0F1 ATP synthase subunit gamma [K02115]
* ctaD (RI060_02285): cytochrome c oxidase subunit I [K02274; EC 7.1.1.9]
* ctaD (RI060_31160): cytochrome c oxidase subunit I [K02274; EC 7.1.1.9]
* coxB (RI060_31155): cytochrome c oxidase subunit II [K02275; EC 7.1.1.9]
* RI060_31180: heme-copper oxidase subunit III [K02276; EC 7.1.1.9]
* nagB (RI060_13525): glucosamine-6-phosphate deaminase [K02564; EC 3.5.99.6]
* RI060_31505: penicillin-binding protein 2 [K03587; EC 3.4.16.4]
* RI060_07215: FAD-dependent oxidoreductase [K03885; EC 1.6.5.9]
* RI060_22590: NAD(P)/FAD-dependent oxidoreductase [K03885; EC 1.6.5.9]
* RI060_25290: NAD(P)/FAD-dependent oxidoreductase [K03885; EC 1.6.5.9]
* RI060_37400: FAD-dependent oxidoreductase [K03885; EC 1.6.5.9]
* RI060_41095: NAD(P)/FAD-dependent oxidoreductase [K03885; EC 1.6.5.9]
* RI060_31185: cytochrome c [K03889; EC 7.1.1.8]
* RI060_31190: Rieske 2Fe-2S domain-containing protein [K03890; EC 7.1.1.8]
* RI060_31195: cytochrome bc complex cytochrome b subunit [K03891; EC 7.1.1.8]
* RI060_31870: cytochrome bc complex cytochrome b subunit [K03891; EC 7.1.1.8]
* RI060_13215: penicillin-binding transpeptidase domain-containing protein [K05364]
* RI060_20945: penicillin-binding transpeptidase domain-containing protein [K05364]
* RI060_32925: penicillin-binding transpeptidase domain-containing protein [K05364]
* RI060_14445: transglycosylase domain-containing protein [K05366; EC 2.4.99.28, 3.4.16.4]
* mrdA (RI060_28005): penicillin-binding protein 2 [K05515; EC 3.4.16.4]
* RI060_15455: DUF5136 domain-containing protein [K07258; EC 3.4.16.4]
* RI060_20575: D-alanyl-D-alanine carboxypeptidase [K07258; EC 3.4.16.4]
* RI060_24410: D-alanyl-D-alanine carboxypeptidase [K07258; EC 3.4.16.4]
* dacB (RI060_18180): D-alanyl-D-alanine carboxypeptidase/D-alanyl-D-alanine-endopeptidase [K07259; EC 3.4.16.4, 3.4.21.-]
* RI060_04625: lysine N(6)-hydroxylase/L-ornithine N(5)-oxygenase family protein [K10531; EC 1.14.13.195, 1.14.13.196]
* RI060_05050: lysine N(6)-hydroxylase/L-ornithine N(5)-oxygenase family protein [K10531; EC 1.14.13.195, 1.14.13.196]
* RI060_05580: SidA/IucD/PvdA family monooxygenase [K10531; EC 1.14.13.195, 1.14.13.196]
* RI060_25870: hypothetical protein [K13687; EC 2.4.2.-]
* RI060_15775: DoxX family protein [K16937; EC 1.8.5.2]
* RI060_24110: DoxX family protein [K16937; EC 1.8.5.2]
* RI060_41825: acyl-CoA desaturase [K22769; EC 1.14.19.-]
* RI060_41830: ferredoxin reductase [K22770]
* RI060_31165: cytochrome c oxidase subunit 4 [K27109; EC 7.1.1.9]

Modules complete in this genome
* Valine/isoleucine biosynthesis, pyruvate => valine / 2-oxobutanoate => isoleucine (M00019)
* Serine biosynthesis, glycerate-3P => serine (M00020)
* GABA (gamma-Aminobutyrate) shunt (M00027)
* C10-C20 isoprenoid biosynthesis, bacteria (M00364)
* C10-C20 isoprenoid biosynthesis, archaea (M00365)
* Histidine biosynthesis, PRPP => histidine (M00026)
* Ornithine biosynthesis, glutamate => ornithine (M00028)
* Methionine degradation (M00035)
* De novo purine biosynthesis, PRPP + glutamine => IMP (M00048)
* Adenine ribonucleotide biosynthesis, IMP => ADP,ATP (M00049)
* Guanine ribonucleotide biosynthesis, IMP => GDP,GTP (M00050)
* Pyrimidine ribonucleotide biosynthesis, UMP => UDP/UTP,CDP/CTP (M00052)
* Ectoine biosynthesis, aspartate => ectoine (M00033)
* Deoxyribonucleotide biosynthesis, ADP/GDP/CDP/UDP => dATP/dGTP/dCTP/dUTP (M00053)
* beta-Oxidation, acyl-CoA synthesis (M00086)
* GABA biosynthesis, eukaryotes, putrescine => GABA (M00135)
* Cysteine biosynthesis, homocysteine + serine => cysteine (M00338)
* NADH:quinone oxidoreductase, prokaryotes (M00144)
* Succinate dehydrogenase, prokaryotes (M00149)
* Citrate cycle, first carbon oxidation, oxaloacetate => 2-oxoglutarate (M00010)
* Citrate cycle, second carbon oxidation, 2-oxoglutarate => oxaloacetate (M00011)
* Glycolysis, core module involving three-carbon compounds (M00002)
* Gluconeogenesis, oxaloacetate => fructose-6P (M00003)
* Pentose phosphate pathway (Pentose phosphate cycle) (M00004)
* PRPP biosynthesis, ribose-5P => PRPP (M00005)
* Pentose phosphate pathway, oxidative phase, glucose-6P => ribulose-5P (M00006)
* Glycolysis (Embden-Meyerhof pathway), glucose => pyruvate (M00001)
* NAD biosynthesis, aspartate => quinolinate => NAD (M00115)
* Pantothenate biosynthesis, valine/L-aspartate => pantothenate (M00119)
* Pentose phosphate pathway, non-oxidative phase, fructose-6P => ribose-5P (M00007)
* Citrate cycle (TCA cycle, Krebs cycle) (M00009)
* Proline biosynthesis, glutamate => proline (M00015)
* Lysine biosynthesis, succinyl-DAP pathway, aspartate => lysine (M00016)
* Threonine biosynthesis, aspartate => homoserine => threonine (M00018)
* Coenzyme A biosynthesis, pantothenate => CoA (M00120)
* Cobalamin biosynthesis, cobyrinate a,c-diamide => cobalamin (M00122)
* Biotin biosynthesis, pimeloyl-ACP/CoA => biotin (M00123)
* C5 isoprenoid biosynthesis, non-mevalonate pathway (M00096)
* Propanoyl-CoA metabolism, propanoyl-CoA => succinyl-CoA (M00741)
* Assimilatory sulfate reduction, sulfate => H2S (M00176)
* Nogalavinone/aklavinone biosynthesis, deoxynogalonate/deoxyaklanonate => nogalavinone/aklavinone (M00781)
* Purine degradation, xanthine => urea (M00546)
* Cytochrome bc1 complex respiratory unit (M00151)
* Cytochrome c oxidase, prokaryotes (M00155)
* UDP-Glc biosynthesis, Glc => UDP-Glc (M00549)
* Betaine biosynthesis, choline => betaine (M00555)
* Glycine cleavage system (M00621)
* Galactose degradation, Leloir pathway, galactose => alpha-D-glucose-1P (M00632)
* UDP-Gal biosynthesis, Gal => UDP-Gal (M00554)
* Isoleucine biosynthesis, threonine => 2-oxobutanoate => isoleucine (M00570)
* F-type ATPase, prokaryotes and chloroplasts (M00157)
* Phosphate acetyltransferase-acetate kinase pathway, acetyl-CoA => acetate (M00579)
* Leucine biosynthesis, 2-oxoisovalerate => 2-oxoisocaproate (M00432)
* CAM (Crassulacean acid metabolism), dark (M00168)
* Pyruvate oxidation, pyruvate => acetyl-CoA (M00307)
* beta-Oxidation (M00087)
* Phosphatidylcholine (PC) biosynthesis, PE => PC (M00091)
* Phosphatidylethanolamine (PE) biosynthesis, PA => PS => PE (M00093)
* Arginine biosynthesis, ornithine => arginine (M00844)
* Siroheme biosynthesis, glutamyl-tRNA => siroheme (M00846)
* dTDP-L-Rha biosynthesis, Glc-1P => dTDP-L-Rha (M00793)
* Lipoic acid biosynthesis, plants and bacteria, octanoyl-ACP => dihydrolipoyl-E2/H (M00881)
* Pyrimidine deoxyribonucleotide biosynthesis, UDP => dTTP (M00938)
* Proline degradation, proline => glutamate (M00970)
* Proline metabolism (M00972)
* Heme biosynthesis, bacteria, glutamyl-tRNA => coproporphyrin III => heme (M00926)
* UDP-GlcNAc biosynthesis, prokaryotes, Fru-6P => UDP-GlcNAc (M00909)
* Adenine ribonucleotide degradation, AMP => Urate (M00958)
* Pyridoxal phosphate biosynthesis, R5P + glyceraldehyde-3P + glutamine => pyridoxal-P (M00916)
* Menaquinone biosynthesis, futalosine pathway (M00930)
* UDP-MurNAc biosynthesis, Fru-6P => UDP-MurNAc (M00995)
* Ornithine-ammonia cycle (M00978)
* GDP-Man biosynthesis, Fru-6P => GDP-Man (M01000)

Related pathways
* Glycolysis / Gluconeogenesis; Citrate cycle (TCA cycle); Pentose phosphate pathway; Pentose and glucuronate interconversions; Fructose and mannose metabolism; Galactose metabolism; Ascorbate and aldarate metabolism; Fatty acid biosynthesis; Fatty acid degradation; Ubiquinone and other terpenoid-quinone biosynthesis; Oxidative phosphorylation; Arginine biosynthesis; Purine metabolism; Pyrimidine metabolism; Alanine, aspartate and glutamate metabolism; Tetracycline biosynthesis; Glycine, serine and threonine metabolism; Monobactam biosynthesis; Cysteine and methionine metabolism; Valine, leucine and isoleucine degradation; Valine, leucine and isoleucine biosynthesis; Lysine biosynthesis; Lysine degradation; Penicillin and cephalosporin biosynthesis; Arginine and proline metabolism; Carbapenem biosynthesis; Histidine metabolism; Tyrosine metabolism; Phenylalanine metabolism; Chlorocyclohexane and chlorobenzene degradation; Benzoate degradation; Fluorobenzoate degradation; Tryptophan metabolism; Phenylalanine, tyrosine and tryptophan biosynthesis; Novobiocin biosynthesis; Phenazine biosynthesis; beta-Alanine metabolism; Taurine and hypotaurine metabolism; Phosphonate and phosphinate metabolism; Selenocompound metabolism; Cyanoamino acid metabolism; D-Amino acid metabolism; Glutathione metabolism; Starch and sucrose metabolism; Other glycan degradation; Other types of O-glycan biosynthesis; Mannose type O-glycan biosynthesis; Amino sugar and nucleotide sugar metabolism; Streptomycin biosynthesis; Polyketide sugar unit biosynthesis; Acarbose and validamycin biosynthesis; Lipopolysaccharide biosynthesis; O-Antigen nucleotide sugar biosynthesis; O-Antigen repeat unit biosynthesis; Exopolysaccharide biosynthesis; Peptidoglycan biosynthesis; Teichoic acid biosynthesis; Glycerolipid metabolism; Inositol phosphate metabolism; Glycerophospholipid metabolism; alpha-Linolenic acid metabolism; Sphingolipid metabolism; Pyruvate metabolism; Xylene degradation; Toluene degradation; Chloroalkane and chloroalkene degradation; Naphthalene degradation; Aminobenzoate degradation; Glyoxylate and dicarboxylate metabolism; Nitrotoluene degradation; Propanoate metabolism; Styrene degradation; Butanoate metabolism; C5-Branched dibasic acid metabolism; One carbon pool by folate; Methane metabolism; Carbon fixation by Calvin cycle; Other carbon fixation pathways; Thiamine metabolism; Riboflavin metabolism; Vitamin B6 metabolism; Nicotinate and nicotinamide metabolism; Pantothenate and CoA biosynthesis; Biotin metabolism; Lipoic acid metabolism; Folate biosynthesis; Porphyrin metabolism; Terpenoid backbone biosynthesis; Limonene degradation; Carotenoid biosynthesis; Pinene, camphor and geraniol degradation; Sesquiterpenoid and triterpenoid biosynthesis; Nitrogen metabolism; Sulfur metabolism; Caprolactam degradation; Degradation of flavonoids; Steroid degradation; Biosynthesis of various other secondary metabolites; Biosynthesis of various antibiotics; Biosynthesis of various plant secondary metabolites; Biosynthesis of unsaturated fatty acids; Biosynthesis of ansamycins; Biosynthesis of vancomycin group antibiotics; Biosynthesis of type II polyketide backbone; Biosynthesis of type II polyketide products; Biosynthesis of enediyne antibiotics
